# Flagellar assembly - Yersinia pestis Z176003
KEGG pathway ypz02040
Organism: Yersinia pestis Z176003 (Prokaryotes > Bacteria > Enterobacteria > Yersinia)
Derived from the reference map by orthology, which does not show that the pathway is active here.
Class: Cellular Processes > Cell motility

## Genes
  fliE (YPZ3_0667): putative flagellar hook-basal body complex protein [K02408]
  fliE (YPZ3_1892): flagellar basal body protein [K02408]
  fliF (YPZ3_0668): flagellar M-ring protein [K02409]
  fliF (YPZ3_1893): flagellar M-ring protein [K02409]
  YPZ3_0669: flagellar motor protein [K02410]
  fliG (YPZ3_1894): flagellar motor protein [K02410]
  fliH (YPZ3_0670): flagellar assembly protein [K02411]
  fliH (YPZ3_1895): flagellar assembly protein [K02411]
  fliI (YPZ3_0671): flagellum-specific ATP synthase [K02412; EC 7.4.2.8]
  fliI (YPZ3_1896): flagellum-specific ATP synthase [K02412; EC 7.4.2.8]
  fliJ (YPZ3_1897): flagellar protein [K02413]
  YPZ3_0695: putative flagellar hook-length control protein [K02414]
  fliK (YPZ3_1898): flagellar hook-length control protein FliK [K02414]
  YPZ3_0696: putative flagellar biogenesis protein [K02415]
  YPZ3_1899: flagellar protein FliL [K02415]
  YPZ3_0665: hypothetical protein [K02416]
  fliM (YPZ3_1900): flagellar motor switch protein [K02416]
  fliN (YPZ3_0664): flagellar switch protein [K02417]
  YPZ3_1901: flagellar motor switch protein FliN [K02417]
  fliO (YPZ3_1902): flagellar biosynthesis protein [K02418]
  fliP (YPZ3_0663): putative flagellar assembly protein [K02419]
  fliP (YPZ3_1903): flagellar biosynthesis protein [K02419]
  fliR (YPZ3_0662): flagellar biosynthetic protein [K02421]
  fliR (YPZ3_1904): flagellar biosynthesis protein [K02421]
  flhE (YPZ3_1929): flagellar protein FlhE precursor [K03516]
  YPZ3_0660: hypothetical protein [K02400]
  flhA (YPZ3_1930): flagellar biosynthesis protein [K02400]
  flhB (YPZ3_0661): flagellar biosynthesis protein [K02401]
  flhB (YPZ3_1931): flagellar biosynthesis protein [K02401]
  YPZ3_0674: flagella basal body P-ring formation protein FlgA [K02386]
  flgA (YPZ3_1924): flagellar basal body P-ring biosynthesis protein [K02386]
  flgB (YPZ3_0675): flagellar basal body rod protein [K02387]
  flgB (YPZ3_1923): flagellar basal body rod protein [K02387]
  flgC (YPZ3_0676): flagellar basal body rod protein [K02388]
  flgC (YPZ3_1922): flagellar basal body rod protein [K02388]
  flgD (YPZ3_0677): flagellar basal body rod modification protein [K02389]
  flgD (YPZ3_1921): basal-body rod modification protein FlgD [K02389]
  flgE (YPZ3_0678): flagellar hook protein [K02390]
  flgE (YPZ3_1920): flagellar hook protein [K02390]
  YPZ3_0680: hypothetical protein [K02391]
  flgF (YPZ3_1919): flagellar basal-body rod protein FlgF [K02391]
  flgG (YPZ3_0681): putative flagellar basal-body rod protein [K02392]
  flgG (YPZ3_1918): flagellar basal-body rod protein FlgG [K02392]
  flgH (YPZ3_0682): flagellar L-ring protein precursor [K02393]
  flgH (YPZ3_1917): flagellar L-ring protein precursor [K02393]
  flgI (YPZ3_0683): flagellar P-ring protein precursor [K02394]
  flgI (YPZ3_1916): flagellar P-ring protein precursor [K02394]
  flgJ (YPZ3_1915): flagellar biosynthesis protein [K02395]
  flgK (YPZ3_0684): flagellar hook-associated protein [K02396]
  flgK (YPZ3_1914): flagellar hook-associated protein [K02396]
  flgL (YPZ3_0685): flagellar hook-associated protein [K02397]
  flgL (YPZ3_1913): flagellar hook-associated protein [K02397]
  flaA1 (YPZ3_0689): putative flagellin [K02406]
  flaA2 (YPZ3_0690): putative flagellin [K02406]
  flaA3 (YPZ3_0691): putative flagellin [K02406]
  fliC (YPZ3_1885): flagellin [K02406]
  fliD (YPZ3_0692): putative flagellar hook-associated protein [K02407]
  fliD (YPZ3_1886): flagellar hook-associated protein [K02407]
  fliS (YPZ3_0693): putative flagellar protein [K02422]
  YPZ3_1887: flagellar protein FliS [K02422]
  motA (YPZ3_0698): flagellar motor protein [K02556]
  motA (YPZ3_2035): flagellar motor protein [K02556]
  motB (YPZ3_0699): flagellar motor protein [K02557]
  motB (YPZ3_2034): flagellar motor protein [K02557]
  flgM (YPZ3_1925): negative regulator of flagellin synthesis [K02398]
  YPZ3_0673: hypothetical protein [K02399]
  flgN (YPZ3_1926): flagella synthesis protein FlgN [K02399]
  fliY (YPZ3_1881): putative cystine-binding periplasmic protein [K02424]
  fliZ (YPZ3_1883): putative alternative sigma factor regulatory protein [K02425]
  YPZ3_0604: RNA polymerase sigma factor RpoD [K03086]
  YPZ3_2036: flagellum biosynthesis transcription activator [K02402]
  rpoN (YPZ3_3187): DNA-directed RNA polymerase subunit N [K03092]
  fliA (YPZ3_0697): flagellar biosynthesis sigma factor FliA [K02405]
  fliA (YPZ3_1884): flagellar biosynthesis sigma factor FliA [K02405]
